One subsystem of 867914.5 (emmamglass/PATHGENN), a genome-scale metabolic model of Staphylococcus aureus LAC: 3 reactions and 3 genes.
The model file names no subsystems; reactions are grouped by the subsystem or pathway that their identifiers have in BiGG, VMH, KEGG or MetaCyc, so a group may be only a fragment of its pathway.
Gene identifiers with a prefix, such as sac:SACOL1207, appear to be sequence matches in KEGG and can belong to other species.

reaction | equation | compartment | EC | gene rule | PMID
4-Methylcatechol:oxygen 2,3-oxidoreductase(decyclizing) | 4-Methylcatechol + O2 → 2-Hydroxy-5-methyl-cis,cis-muconic semialdehyde + H+ | cytosol | 1.13.11.2 | sac:SACOL1207 or sac:SACOL2533 | -
3-Methylcatechol:oxygen 2,3-oxidoreductase(decyclizing) | 3-Methylcatechol + O2 → 2-Hydroxy-6-oxo-hept-2,4-dienoate + H+ | cytosol | 1.13.11.2 | sac:SACOL1207 or sac:SACOL2533 | -
2-Hydroxy-5-Methyl-Cis,Cis-Muconate 2-Oxo-5-Methyl-Cis-Muconate Isomerase | 2-Hydroxy-5-methyl-cis,cis-muconate ⇌ 2-Oxo-5-methyl-cis-muconate | cytosol | 5.3.2.- | sau:SAS044 | -

Genes: sac:SACOL1207, sac:SACOL2533, sau:SAS044

Subsystem: Xylene degradation